conversion (pg42876/Formicicum_project), a genome-scale metabolic model of Pseudomonas putida KT2440: subsystems with one or two reactions
The model file names no subsystems; reactions are grouped by the subsystem or pathway that their identifiers have in BiGG, VMH, KEGG or MetaCyc, so a group may be only a fragment of its pathway.

1. ATPC10H12N5O13P3+Ammonium+CO2CO2<=>H++ADPC10H12N5O10P2+Carbamoylphosphate, EC 2.7.2.2
   ATP C10H12N5O13P3_C10H12N5O13P3 + CO2 CO2_CO2 + Ammonium_H4N <=> Carbamoyl phosphate_CH2NO5P + ADP C10H12N5O10P2_C10H12N5O10P2 + 2 H+_H  (4)
   Genes: PP_0999
2. H2OH2O+CO2CO2<=>Carbonicacid
   H2O H2O_H2O + CO2 CO2_CO2 <=> Carbonic acid_H2CO3  (4)
   Genes: PP_0100
Subsystem: Nitrogen metabolism

1. S-Adenosyl-L-methionine+Precorrin5+H2OH2O=>Precorrin6A+H++Acetate+S-Adenosyl-L-homocysteine, EC 2.1.1.152
   H2O H2O_H2O + Precorrin 5_C45H46N4O17 + S-Adenosyl-L-methionine_C15H23N6O5S => Acetate_C2H3O2 + Precorrin 6A_C44H47N4O16 + S-Adenosyl-L-homocysteine_C14H20N6O5S + H+_H  (4)
   Genes: PP_3763
2. H++Precorrin8=>Hydrogenobyrinate, EC 5.4.99.61
   Precorrin 8_C45H53N4O14 + H+_H => Hydrogenobyrinate_C45H54N4O14  (4)
   Genes: PP_4828
Subsystem: Cofactor biosynthesis: Vitamin B12

1. H++Pyruvate+LipoamideC8H15NOS2=>CO2CO2+S-Acetyldihydrolipoamide, EC 1.2.4.1
   Lipoamide C8H15NOS2_C8H15NOS2 + Pyruvate_C3H3O3 + H+_H => CO2 CO2_CO2 + S-Acetyldihydrolipoamide_C10H19NO2S2  (4)
   Genes: PP_0339
2. CoenzymeA+S-Acetyldihydrolipoamide<=>Acetyl-CoA+DihydrolipoamideC8H17NOS2, EC 2.3.1.168, 2.3.1.12
   Coenzyme A_C21H32N7O16P3S + S-Acetyldihydrolipoamide_C10H19NO2S2 <=> Dihydrolipoamide C8H17NOS2_C8H17NOS2 + Acetyl-CoA_C23H34N7O17P3S  (4)
   Genes: PP_0338
Subsystem: Gluconeogenesis

1. Guanosine+H2OH2O=>Guanine+D-Ribose, EC 3.2.2.8, 3.2.2.1
   H2O H2O_H2O + Guanosine_C10H13N5O5 => D-Ribose_C5H10O5 + Guanine_C5H5N5O  (4)
   Genes: PP_2460
2. 5-Amino-1-(5-Phospho-D-ribosyl)imidazole-4-carboxamide+Diphosphate<=>C04051+5-Phospho-alpha-D-ribose1-diphosphate, EC 2.4.2.7
   Diphosphate_HO7P2 + 5-Amino-1-(5-Phospho-D-ribosyl)imidazole-4-carboxamide_C9H13N4O8P <=> C04051_C4H6N4O + 5-Phospho-alpha-D-ribose 1-diphosphate_C5H8O14P3  (4)
   Genes: PP_4266
Subsystem: Purine metabolism

1. HydroxymethylglutarylCoAC27H39N7O20P3S=>Acetoacetate+Acetyl-CoA, EC 4.1.3.4
   Hydroxymethylglutaryl CoA C27H39N7O20P3S_C27H39N7O20P3S => Acetyl-CoA_C23H34N7O17P3S + Acetoacetate_C4H5O3  (4)
   Genes: PP_3540
Subsystem: Terpenoid backbone biosynthesis

1. Oxidizedrubredoxin+Nicotinamideadeninedinucleotide-reduced<=>H++Nicotinamideadeninedinucleotide+Reducedrubredoxin, EC 1.18.1.1, 1.18.1.4
   Oxidized rubredoxin_R + Nicotinamide adenine dinucleotide - reduced_C21H27N7O14P2 <=> Nicotinamide adenine dinucleotide_C21H26N7O14P2 + Reduced rubredoxin_R + H+_H  (4)
   Genes: PP_5314
Subsystem: Fatty Acid Metabolism

1. FerrocytochromecC42H53FeN8O6S2+O2O2+Formaldehyde=>H++Formate+Cytochromec
   2 Formaldehyde_CH2O + O2 O2_O2 + 2 Ferrocytochrome c C42H53FeN8O6S2_C42H53FeN8O6S2 => 2 Cytochrome c_C42H52FeN8O6S2 + 2 Formate_CH1O2 + 4 H+_H  (4)
   Genes: PP_2674
2. Nicotinamideadeninedinucleotide+Formate=>Nicotinamideadeninedinucleotide-reduced+CO2CO2, EC 1.2.1.2
   Nicotinamide adenine dinucleotide_C21H26N7O14P2 + Formate_CH1O2 => CO2 CO2_CO2 + Nicotinamide adenine dinucleotide - reduced_C21H27N7O14P2  (4)
   Genes: PP_0490
Subsystem: Methane metabolism

1. CoenzymeA+H2OH2O+1,2-Dihydroxy-1,2-dihydrophenylacetyl-CoA=>(3S)-3-Hydroxyadipyl-CoA+H++Acetyl-CoA+Hydrogen
   2 H2O H2O_H2O + Coenzyme A_C21H32N7O16P3S + 1,2-Dihydroxy-1,2-dihydrophenylacetyl-CoA_C29H40N7O19P3S => Acetyl-CoA_C23H34N7O17P3S + Hydrogen_H2 + (3S)-3-Hydroxyadipyl-CoA_C27H39N7O20P3S + H+_H  (4)
   Genes: PP_3280
2. (3S)-3-Hydroxyadipyl-CoA=>3-Oxoadipyl-CoA+Hydrogen
   (3S)-3-Hydroxyadipyl-CoA_C27H39N7O20P3S => Hydrogen_H2 + 3-Oxoadipyl-CoA_C27H37N7O20P3S  (4)
   Genes: PP_3284
Subsystem: Phenylacetyl-CoA pathway

1. 2-C-methyl-D-erythritol2,4-cyclodiphosphate+H+=>H2OH2O+1-hydroxy-2-methyl-2-(E)-butenyl4-diphosphate
   2-C-methyl-D-erythritol 2,4-cyclodiphosphate_C5H10O9P2 + H+_H => H2O H2O_H2O + 1-hydroxy-2-methyl-2-(E)-butenyl 4-diphosphate_C5H9O8P2  (4)
   Genes: PP_0853
Subsystem: Polyprenyl Metabolism

1. H2OH2O+CO2CO2<=>H++Bicarbonate, EC 4.2.1.1
   H2O H2O_H2O + CO2 CO2_CO2 <=> Bicarbonate_CHO3 + H+_H  (4)
2. Nicotinamideadeninedinucleotide+(R)-3-Hydroxybutanoate<=>H++Nicotinamideadeninedinucleotide-reduced+Acetoacetate, EC 1.1.1.30
   Nicotinamide adenine dinucleotide_C21H26N7O14P2 + (R)-3-Hydroxybutanoate_C4H7O3 <=> Acetoacetate_C4H5O3 + Nicotinamide adenine dinucleotide - reduced_C21H27N7O14P2 + H+_H  (4)
   Genes: PP_3073
Subsystem: Butanoate metabolism

1. H2OH2O+GTPC10H12N5O14P3=>Diphosphate+H++Formate+25Diamino6hydroxy45phosphoribosylaminopyrimidineC9H14N5O8P
   3 H2O H2O_H2O + GTP C10H12N5O14P3_C10H12N5O14P3 => 2 5 Diamino 6 hydroxy 4 5 phosphoribosylamino pyrimidine C9H14N5O8P_C9H14N5O8P + Diphosphate_HO7P2 + Formate_CH1O2 + 2 H+_H  (4)
   Genes: PP_0516
2. H++25Diamino6hydroxy45phosphoribosylaminopyrimidineC9H14N5O8P+H2OH2O=>Ammonium+5-Amino-6-(5'-phosphoribosylamino)uracil
   H2O H2O_H2O + 2 5 Diamino 6 hydroxy 4 5 phosphoribosylamino pyrimidine C9H14N5O8P_C9H14N5O8P + H+_H => 5-Amino-6-(5'-phosphoribosylamino)uracil_C9H13N4O9P + Ammonium_H4N  (4)
   Genes: PP_0514
Subsystem: Riboflavin metabolism

1. (S)-Methylmalonatesemialdehyde+CoenzymeA+Nicotinamideadeninedinucleotide=>Propanoyl-CoA+Nicotinamideadeninedinucleotide-reduced+CO2CO2, EC 1.2.1.27
   Coenzyme A_C21H32N7O16P3S + Nicotinamide adenine dinucleotide_C21H26N7O14P2 + (S)-Methylmalonate semialdehyde_C4H5O3 => CO2 CO2_CO2 + Propanoyl-CoA_C24H36N7O17P3S + Nicotinamide adenine dinucleotide - reduced_C21H27N7O14P2  (4)
   Genes: PP_4667
2. CoenzymeA+ATPC10H12N5O13P3+Propionate(n-C3:0)=>AMPC10H12N5O7P+Diphosphate+Propanoyl-CoA, EC 6.2.1.17
   ATP C10H12N5O13P3_C10H12N5O13P3 + Coenzyme A_C21H32N7O16P3S + Propionate (n-C3:0)_C3H5O2 => AMP C10H12N5O7P_C10H12N5O7P + Diphosphate_HO7P2 + Propanoyl-CoA_C24H36N7O17P3S  (4)
   Genes: PP_2351
Subsystem: Propanoate metabolism

1. H++ATPC10H12N5O13P3+Sulfate=>Adenosine5'-phosphosulfate+Diphosphate, EC 2.7.7.4
   ATP C10H12N5O13P3_C10H12N5O13P3 + Sulfate_O4S + H+_H => Adenosine 5'-phosphosulfate_C10H12N5O10PS + Diphosphate_HO7P2  (4)
   Genes: PP_1303
Subsystem: Nucleotides

1. H++UreaCH4N2O+H2OH2O=>Ammonium+CO2CO2, EC 3.5.1.5
   H2O H2O_H2O + Urea CH4N2O_CH4N2O + 2 H+_H => CO2 CO2_CO2 + 2 Ammonium_H4N  (4)
   Genes: PP_2843
Subsystem: UREA CYCLE

1. ATPC10H12N5O13P3+(R)-Glycerate=>3-Phospho-D-glycerate+H++ADPC10H12N5O10P2, EC 2.7.1.31
   ATP C10H12N5O13P3_C10H12N5O13P3 + (R)-Glycerate_C3H5O4 => 3-Phospho-D-glycerate_C3H4O7P + ADP C10H12N5O10P2_C10H12N5O10P2 + H+_H  (4)
   Genes: PP_3178
2. H++Glyoxylate=>CO2CO2+2-Hydroxy-3-oxopropanoate, EC 4.1.1.47
   2 Glyoxylate_C2H1O3 + H+_H => CO2 CO2_CO2 + 2-Hydroxy-3-oxopropanoate_C3H3O4  (4)
   Genes: PP_4297
Subsystem: Glyoxylate Metabolism

1. Flavinadeninedinucleotideoxidized+Glycerol3-phosphate=>Flavinadeninedinucleotidereduced+Dihydroxyacetonephosphate, EC 1.1.5.3, 1.1.99.5
   Glycerol 3-phosphate_C3H7O6P + Flavin adenine dinucleotide oxidized_C27H31N9O15P2 => Flavin adenine dinucleotide reduced_C27H33N9O15P2 + Dihydroxyacetone phosphate_C3H5O6P  (4)
   Genes: PP_1073
2. Succinyl-CoA+Acetoacetate=>Acetoacetyl-CoA+Succinate, EC 2.8.3.5
   Succinyl-CoA_C25H35N7O19P3S + Acetoacetate_C4H5O3 => Succinate_C4H4O4 + Acetoacetyl-CoA_C25H36N7O18P3S  (4)
   Genes: PP_3123
Subsystem: Central Metabolism

1. 5,6-dihydrouracil+H2OH2O=>H++N-Carbamoyl-beta-alanine, EC 3.5.2.2
   H2O H2O_H2O + 5,6-dihydrouracil_C4H6N2O2 => N-Carbamoyl-beta-alanine_C4H7N2O3 + H+_H  (4)
2. Nicotinamideadeninedinucleotidephosphate+5,6-dihydrouracil<=>H++Uracil+Nicotinamideadeninedinucleotidephosphate-reduced, EC 1.3.1.2
   Nicotinamide adenine dinucleotide phosphate_C21H25N7O17P3 + 5,6-dihydrouracil_C4H6N2O2 <=> Nicotinamide adenine dinucleotide phosphate - reduced_C21H26N7O17P3 + H+_H + Uracil_C4H4N2O2  (4)
   Genes: PP_4038
Subsystem: Pyrimidine catabolism

1. L-Tryptophan+Phosphatidylethanolamine(dioctadec-11-enoyl,n-C18:1)+L-Aspartate+Cyclopropanephosphatidylethanolamine(dihexadec-9,10-cyclo-anoyl,n-C16:0cyclo)+Phosphatidylethanolamine(dihexadecanoyl,n-C16:0)+Phosphatidylethanolamine(didodecanoyl,n-C12:0)+L-Arginine+L-Glutamate+L-Isoleucine+Flavinadeninedinucleotideoxidized+Glycine+L-Proline+CoenzymeA+DGTPC10H12N5O13P3+ATPC10H12N5O13P3+Phosphatidylglycerol(didodecanoyl,n-C12:0)+Nicotinamideadeninedinucleotide-reduced+L-Glutamine+Phosphatidylglycerol(dihexadecanoyl,n-C16:0)+L-Methionine+Nicotinamideadeninedinucleotidephosphate+L-Valine+Nicotinamideadeninedinucleotidephosphate-reduced+L-Leucine+L-Threonine+H2OH2O+HemeOC49H56FeN4O5+L-Histidine+Acetyl-CoA+Cyclopropanephosphatidylglycerol(dioctadec-11,12-cyclo-anoyl,n-C18:0cyclo)+Phosphatidylethanolamine(dioctadecanoyl,n-C18:0)+DTTPC10H13N2O14P3+L-Serine+L-Lysine+Phosphatidylethanolamine(dihexadec-9enoyl,n-C16:1)+AMPC10H12N5O7P+L-Asparagine+DATPC10H12N5O12P3+L-Tyrosine+CTPC9H12N3O14P3+Nicotinamideadeninedinucleotide+Cyclopropanephosphatidylethanolamine(dioctadec-11,12-cyclo-anoyl,n-C18:0cyclo)+Succinyl-CoA+UDPglucose+UTPC9H11N2O15P3+L-Cysteine+DCTPC9H12N3O13P3+Phosphatidylglycerol(dioctadecanoyl,n-C18:0)+Putrescine+GTPC10H12N5O14P3+5-Methyltetrahydrofolate+L-Alanine+SirohemeC42H36FeN4O16+L-Phenylalanine+Cyclopropanephosphatidylglycerol(dihexadec-9,10-cyclo-anoyl,n-C16:0cyclo)=>Diphosphate+H++Phosphate+ADPC10H12N5O10P2
   45.5608 H2O H2O_H2O + 0.0005 Phosphatidylethanolamine (dihexadecanoyl, n-C16:0)_C37H74N1O8P1 + 0.146 L-Methionine_C5H11NO2S + 45.7318 ATP C10H12N5O13P3_C10H12N5O13P3 + 0.0005 Cyclopropane phosphatidylglycerol (dioctadec-11,12-cyclo-anoyl, n-C18:0 cyclo)_C44H82O10P1 + 6e-06 Coenzyme A_C21H32N7O16P3S + 0.0005 Phosphatidylethanolamine (dioctadecanoyl, n-C18:0)_C41H82N1O8P1 + 0.205 L-Serine_C3H7NO3 + 0.0005 Cyclopropane phosphatidylglycerol (dihexadec-9,10-cyclo-anoyl, n-C16:0 cyclo)_C40H74O10P1 + 0.21 L-Proline_C5H9NO2 + 0.241 L-Threonine_C4H9NO3 + 5e-05 Acetyl-CoA_C23H34N7O17P3S + 0.054 L-Tryptophan_C11H12N2O2 + 0.0254 DGTP C10H12N5O13P3_C10H12N5O13P3 + 0.087 L-Cysteine_C3H7NO2S + 0.176 L-Phenylalanine_C9H11NO2 + 0.001 AMP C10H12N5O7P_C10H12N5O7P + 0.488 L-Alanine_C3H7NO2 + 0.281 L-Arginine_C6H15N4O2 + 0.276 L-Isoleucine_C6H13NO2 + 3e-06 Succinyl-CoA_C25H35N7O19P3S + 0.05 5-Methyltetrahydrofolate_C20H24N7O6 + 0.00215 Nicotinamide adenine dinucleotide_C21H26N7O14P2 + 0.229 L-Asparagine_C4H8N2O3 + 0.0005 Phosphatidylethanolamine (dioctadec-11-enoyl, n-C18:1)_C41H78N1O8P1 + 0.0005 Phosphatidylglycerol (didodecanoyl, n-C12:0)_C30H58O10P1 + 0.00013 Nicotinamide adenine dinucleotide phosphate_C21H25N7O17P3 + 0.402 L-Valine_C5H11NO2 + 0.326 L-Lysine_C6H15N2O2 + 0.131 L-Tyrosine_C9H11NO3 + 0.136 UTP C9H11N2O15P3_C9H11N2O15P3 + 0.0254 DCTP C9H12N3O13P3_C9H12N3O13P3 + 0.203 GTP C10H12N5O14P3_C10H12N5O14P3 + 0.0004 Nicotinamide adenine dinucleotide phosphate - reduced_C21H26N7O17P3 + 0.0247 DTTP C10H13N2O14P3_C10H13N2O14P3 + 0.582 Glycine_C2H5NO2 + 0.0005 Phosphatidylethanolamine (dihexadec-9enoyl, n-C16:1)_C37H70N1O8P1 + 0.0247 DATP C10H12N5O12P3_C10H12N5O12P3 + 0.0005 Siroheme C42H36FeN4O16_C42H36FeN4O16 + 0.0005 Phosphatidylglycerol (dihexadecanoyl, n-C16:0)_C38H74O10P1 + 0.428 L-Leucine_C6H13NO2 + 0.0005 Heme O C49H56FeN4O5_C49H56FeN4O5 + 0.229 L-Aspartate_C4H6NO4 + 0.0005 Phosphatidylethanolamine (didodecanoyl, n-C12:0)_C29H58N1O8P1 + 5e-05 Nicotinamide adenine dinucleotide - reduced_C21H27N7O14P2 + 0.126 CTP C9H12N3O14P3_C9H12N3O14P3 + 0.0005 Cyclopropane phosphatidylethanolamine (dioctadec-11,12-cyclo-anoyl, n-C18:0 cyclo)_C43H82N1O8P1 + 0.003 UDPglucose_C15H22N2O17P2 + 1e-05 Flavin adenine dinucleotide oxidized_C27H31N9O15P2 + 0.25 L-Glutamine_C5H10N2O3 + 0.0005 Phosphatidylglycerol (dioctadecanoyl, n-C18:0)_C42H82O10P1 + 0.0005 Cyclopropane phosphatidylethanolamine (dihexadec-9,10-cyclo-anoyl, n-C16:0 cyclo)_C39H74N1O8P1 + 0.25 L-Glutamate_C5H8NO4 + 0.09 L-Histidine_C6H9N3O2 + 0.035 Putrescine_C4H14N2 => 45.5628 Phosphate_HO4P + 45.5608 ADP C10H12N5O10P2_C10H12N5O10P2 + 0.7302 Diphosphate_HO7P2 + 45.5603 H+_H  (4)
Subsystem: Biomass pathway

1. Pyrroloquinoline-quinone+Quinate=>3-Dehydroquinate+Reducedpyrroloquinoline-quinone, EC 1.1.99.25, 1.1.5.8
   Pyrroloquinoline-quinone_C14H3N2O8 + Quinate_C7H11O6 => 3-Dehydroquinate_C7H9O6 + Reduced pyrroloquinoline-quinone_C14H5N2O8  (4)
   Genes: PP_3569
Subsystem: Phenylalanine, tyrosine and tryptophan biosynthesis

1. O2O2+GlycolateC2H3O3=>Hydrogenperoxide+Glyoxylate, EC 1.1.3.15
   O2 O2_O2 + Glycolate C2H3O3_C2H3O3 => Glyoxylate_C2H1O3 + Hydrogen peroxide_H2O2  (4)
   Genes: PP_3745
Subsystem: Glyoxylate and dicarboxylate metabolism

1. 6,7-Dihydrobiopterin+H++Nicotinamideadeninedinucleotide-reduced=>Nicotinamideadeninedinucleotide+Tetrahydrobiopterin, EC 1.5.1.34
   6,7-Dihydrobiopterin_C9H13N5O3 + Nicotinamide adenine dinucleotide - reduced_C21H27N7O14P2 + H+_H => Tetrahydrobiopterin_C9H15N5O3 + Nicotinamide adenine dinucleotide_C21H26N7O14P2  (4)
   Genes: PP_2432
Subsystem: Tetrahydrobiopterin

1. ATPC10H12N5O13P3+Deamino-NAD++H2OH2O+L-Glutamine=>AMPC10H12N5O7P+Diphosphate+H++Nicotinamideadeninedinucleotide+L-Glutamate, EC 6.3.5.1
   H2O H2O_H2O + ATP C10H12N5O13P3_C10H12N5O13P3 + Deamino-NAD+_C21H24N6O15P2 + L-Glutamine_C5H10N2O3 => AMP C10H12N5O7P_C10H12N5O7P + Nicotinamide adenine dinucleotide_C21H26N7O14P2 + Diphosphate_HO7P2 + H+_H + L-Glutamate_C5H8NO4  (4)
   Genes: PP_4869
Subsystem: NAD Metabolism

1. S-Adenosyl-L-methionine+DNA<=>H++DNA5-methylcytosine+S-Adenosyl-L-homocysteine, EC 2.1.1.37
   S-Adenosyl-L-methionine_C15H23N6O5S + DNA_C10H17O8PR2 <=> DNA 5-methylcytosine_C11H19O8PR2 + S-Adenosyl-L-homocysteine_C14H20N6O5S + H+_H  (4)
   Genes: PP_3989
Subsystem: Amino acid metabolism: Cysteine and Methionine metabolism

1. Phenylacetyl-CoA+O2O2+Hydrogen=>1,2-Dihydroxy-1,2-dihydrophenylacetyl-CoA
   O2 O2_O2 + Phenylacetyl-CoA_C29H38N7O17P3S + Hydrogen_H2 => 1,2-Dihydroxy-1,2-dihydrophenylacetyl-CoA_C29H40N7O19P3S  (4)
   Genes: PP_3274
Subsystem: Phenylalanine metabolism

1. Cholinesulfate+H2OH2O=>H++Sulfate+CholineC5H14NO, EC 3.1.6.6
   H2O H2O_H2O + Choline sulfate_C5H13NO4S => Sulfate_O4S + Choline C5H14NO_C5H14NO + H+_H  (4)
   Genes: PP_0077
Subsystem: Alternate Carbon and Nitrogen source, Amines and Polyamines Metabolism

1. 2-Dehydro-D-gluconate+H++ATPC10H12N5O13P3=>6-Phospho-2-dehydro-D-gluconate+ADPC10H12N5O10P2, EC 2.7.1.13
   ATP C10H12N5O13P3_C10H12N5O13P3 + 2-Dehydro-D-gluconate_C6H9O7 + 2 H+_H => ADP C10H12N5O10P2_C10H12N5O10P2 + 6-Phospho-2-dehydro-D-gluconate_C6H11O10P  (4)
   Genes: PP_3378
2. Nicotinamideadeninedinucleotidephosphate-reduced+6-Phospho-2-dehydro-D-gluconate<=>Nicotinamideadeninedinucleotidephosphate+H++6-Phospho-D-gluconate, EC 1.1.1.43
   Nicotinamide adenine dinucleotide phosphate - reduced_C21H26N7O17P3 + 6-Phospho-2-dehydro-D-gluconate_C6H11O10P <=> Nicotinamide adenine dinucleotide phosphate_C21H25N7O17P3 + 6-Phospho-D-gluconate_C6H10O10P + 2 H+_H  (4)
   Genes: PP_3376
Subsystem: Glycolysis

1. Hydrogenperoxide+Reducedglutathione<=>Oxidizedglutathione+H2OH2O, EC 1.11.1.9
   2 Reduced glutathione_C10H16N3O6S + Hydrogen peroxide_H2O2 <=> 2 H2O H2O_H2O + Oxidized glutathione_C20H30N6O12S2  (4)
   Genes: PP_1874
Subsystem: Glutathione metabolism

1. Hydrogenobyrinatea,cdiamide+Co2++ATPC10H12N5O13P3+H2OH2O=>H++Cob(II)yrinatea,cdiamide+Phosphate+ADPC10H12N5O10P2, EC 6.6.1.2
   H2O H2O_H2O + ATP C10H12N5O13P3_C10H12N5O13P3 + Hydrogenobyrinate a,c diamide_C45H57N6O12 + Co2+_Co => Phosphate_HO4P + ADP C10H12N5O10P2_C10H12N5O10P2 + Cob(II)yrinate a,c diamide_C45H56CoN6O12 + 2 H+_H  (4)
   Genes: PP_3507
Subsystem: Cofactor and Prosthetic Group Biosynthesis, Porphyrin and Chlorophyll Metabolism

1. D-Glyceraldehyde+Nicotinamideadeninedinucleotide+H2OH2O<=>H++Nicotinamideadeninedinucleotide-reduced+(R)-Glycerate, EC 1.2.1.3
   H2O H2O_H2O + D-Glyceraldehyde_C3H6O3 + Nicotinamide adenine dinucleotide_C21H26N7O14P2 <=> (R)-Glycerate_C3H5O4 + Nicotinamide adenine dinucleotide - reduced_C21H27N7O14P2 + 2 H+_H  (4)
Subsystem: Glycerolipid metabolism

1. O2O2+L-Phenylalanine+Tetrahydrobiopterin=>6,7-Dihydrobiopterin+L-Tyrosine+H2OH2O, EC 1.14.16.4, 1.14.16.1
   Tetrahydrobiopterin_C9H15N5O3 + L-Phenylalanine_C9H11NO2 + O2 O2_O2 => H2O H2O_H2O + L-Tyrosine_C9H11NO3 + 6,7-Dihydrobiopterin_C9H13N5O3  (4)
   Genes: PP_4490
Subsystem: Homogentisate Pathway

1. H++CTPC9H12N3O14P3+H2OH2O=>UTPC9H11N2O15P3+Ammonium, EC 3.5.4.13
   H2O H2O_H2O + CTP C9H12N3O14P3_C9H12N3O14P3 + H+_H => UTP C9H11N2O15P3_C9H11N2O15P3 + Ammonium_H4N  (4)
   Genes: PP_1100
Subsystem: Pyrimidine metabolism

1. CoenzymeA+3-Oxoadipyl-CoA=>Succinyl-CoA+Acetyl-CoA, EC 2.3.1.174, 2.3.1.16
   Coenzyme A_C21H32N7O16P3S + 3-Oxoadipyl-CoA_C27H37N7O20P3S => Acetyl-CoA_C23H34N7O17P3S + Succinyl-CoA_C25H35N7O19P3S  (4)
   Genes: PP_3280
Subsystem: Benzoate degradation

1. L-Glutamate+N2-Acetyl-L-ornithine<=>Ornithine+N-Acetyl-L-glutamate, EC 2.3.1.35
   N2-Acetyl-L-ornithine_C7H14N2O3 + L-Glutamate_C5H8NO4 <=> Ornithine_C5H13N2O2 + N-Acetyl-L-glutamate_C7H9NO5  (4)
   Genes: PP_1346
Subsystem: Amino Acid Metabolism

1. 5-amino-1-(5-phospho-D-ribosyl)imidazole+CO2CO2<=>H++5-amino-1-(5-phospho-D-ribosyl)imidazole-4-carboxylate, EC 4.1.1.21
   CO2 CO2_CO2 + 5-amino-1-(5-phospho-D-ribosyl)imidazole_C8H12N3O7P <=> H+_H + 5-amino-1-(5-phospho-D-ribosyl)imidazole-4-carboxylate_C9H11N3O9P  (4)
   Genes: PP_5335
Subsystem: IMP Biosynthesis

1. Hydrogenperoxide=>H2OH2O+O2O2, EC 1.11.1.21, 1.11.1.6
   2 Hydrogen peroxide_H2O2 => 2 H2O H2O_H2O + O2 O2_O2  (4)
   Genes: PP_0481
Subsystem: ROS Detoxification

1. Nicotinamideadeninedinucleotide+CholineC5H14NO=>H++Nicotinamideadeninedinucleotide-reduced+Betainealdehyde, EC 1.1.1.1
   Choline C5H14NO_C5H14NO + Nicotinamide adenine dinucleotide_C21H26N7O14P2 => Nicotinamide adenine dinucleotide - reduced_C21H27N7O14P2 + Betaine aldehyde_C5H12NO + H+_H  (4)
   Genes: PP_5064
Subsystem: Other Amino Acid Metabolism

1. ATPC10H12N5O13P3+H2OH2O+Selenomethionine=>Diphosphate+Se-Adenosylselenomethionine+Phosphate, EC 2.5.1.6
   H2O H2O_H2O + ATP C10H12N5O13P3_C10H12N5O13P3 + Selenomethionine_C5H11NO2Se => Phosphate_HO4P + Se-Adenosylselenomethionine_C15H23N6O5Se + Diphosphate_HO7P2  (4)
   Genes: PP_4967
Subsystem: Selenoamino acid metabolism

1. H2OH2O+Maleamate=>Ammonia+H++Maleate, EC 3.5.1.107
   H2O H2O_H2O + Maleamate_C4H4NO3 => Maleate_C4H2O4 + Ammonia_H3N + H+_H  (4)
Subsystem: Nicotinic acid pathway

1. Benzylalcohol+Nicotinamideadeninedinucleotide=>Benzaldehyde+H++Nicotinamideadeninedinucleotide-reduced, EC 1.1.1.21, 1.1.1.1, 1.1.1.90
   Nicotinamide adenine dinucleotide_C21H26N7O14P2 + Benzyl alcohol_C7H8O => Benzaldehyde_C7H6O + Nicotinamide adenine dinucleotide - reduced_C21H27N7O14P2 + H+_H  (4)
   Genes: pWW0_128
2. Benzaldehyde+Nicotinamideadeninedinucleotide+H2OH2O=>Benzoate+H++Nicotinamideadeninedinucleotide-reduced, EC 1.2.1.29, 1.2.1.28
   H2O H2O_H2O + Benzaldehyde_C7H6O + Nicotinamide adenine dinucleotide_C21H26N7O14P2 => Benzoate_C7H5O2 + Nicotinamide adenine dinucleotide - reduced_C21H27N7O14P2 + 2 H+_H  (4)
   Genes: pWW0_131
Subsystem: Aromatic Compound degradation

1. Undecaprenyl-diphospho-N-acetylmuramoyl-(N-acetylglucosamine)-L-ala-D-glu-meso-2,6-diaminopimeloyl-D-ala-D-ala=>Undecaprenyldiphosphate+H++PeptidoglycansubunitofP.putidaKT2440
   Undecaprenyl-diphospho-N-acetylmuramoyl-(N-acetylglucosamine)-L-ala-D-glu-meso-2,6-diaminopimeloyl-D-ala-D-ala_C95H152N8O28P2 => Undecaprenyl diphosphate_C55H89O7P2 + Peptidoglycan subunit of P.putida KT2440_C40H62N8O21 + H+_H  (4)
Subsystem: Peptidoglycan biosynthesis